A KEGG organism pathway
Organism: Citrobacter pasteurii (Prokaryotes > Bacteria > Enterobacteria > Citrobacter) (part 7 of 10)
Genes are placed on KEGG's reference pathway by orthology. The organism may not use every step.

[Further reactions]
- (2E)-Octadecenoyl-[acp] <=> Octadecanoyl-[acyl-carrier protein]. (2E)-Octadecenoyl-[acp] + NADH + H+ <=> Octadecanoyl-[acyl-carrier protein] + NAD+ (R07765, EC 1.3.1.9). Catalysed by enoyl-[acyl-carrier protein] reductase I: CUC49_08775.
- Retinol <=> Retinal. Retinol + NAD+ <=> Retinal + NADH + H+ (R02124, EC 1.1.1.1). Catalysed by S-(hydroxymethyl)glutathione dehydrogenase / alcohol dehydrogenase: CUC49_08380.
- CoA <=> Acyl-carrier protein. CoA + Apo-[acyl-carrier protein] <=> Adenosine 3',5'-bisphosphate + Acyl-carrier protein (R01625, EC 2.7.8.7, 2.7.8.-). Catalysed by holo-[acyl-carrier protein] synthase: acpS (CUC49_13235); enterobactin synthetase component D / holo-[acyl-carrier protein] synthase: CUC49_02700; 4'-phosphopantetheinyl transferase: CUC49_17980.
- Acyl-carrier protein <=> Pantetheine 4'-phosphate. Acyl-carrier protein + H2O <=> Pantetheine 4'-phosphate + Apo-[acyl-carrier protein] (R01623, EC 3.1.4.14). Catalysed by acyl carrier protein phosphodiesterase: CUC49_01750.
- Pantetheine 4'-phosphate <=> Dephospho-CoA. Dephospho-CoA + H2O <=> Pantetheine 4'-phosphate + AMP (R03036, EC 3.6.1.9). Catalysed by nucleoside triphosphate diphosphatase: CUC49_14335.
- Butanoyl-CoA <=> Acetoacetyl-CoA. Butanoyl-CoA + Acetoacetate <=> Butanoic acid + Acetoacetyl-CoA (R01365, EC 2.8.3.9). Catalysed by acetate CoA/acetoacetate CoA-transferase alpha subunit: CUC49_11685; acetate CoA/acetoacetate CoA-transferase beta subunit: CUC49_11690.
- Acetoacetyl-CoA <=> Acetoacetate. Succinyl-CoA + Acetoacetate <=> Succinate + Acetoacetyl-CoA (R00410, EC 2.8.3.5). Catalysed by 3-oxoacid CoA-transferase subunit A: CUC49_07905; 3-oxoacid CoA-transferase subunit B: CUC49_07910.
- Acetoacetyl-CoA <=> Acetoacetate. Acetoacetyl-CoA + Acetate <=> Acetoacetate + Acetyl-CoA (R01359, EC 2.8.3.8). Catalysed by acetate CoA/acetoacetate CoA-transferase alpha subunit: CUC49_11685; acetate CoA/acetoacetate CoA-transferase beta subunit: CUC49_11690; acetate CoA-transferase: CUC49_06595.
- Acetoacetyl-CoA <=> (S)-3-Hydroxybutanoyl-CoA. (S)-3-Hydroxybutanoyl-CoA + NADP+ <=> Acetoacetyl-CoA + NADPH + H+ (R01976, EC 1.1.1.157). Catalysed by 3-hydroxybutyryl-CoA dehydrogenase: CUC49_07920.
- (S)-3-Hydroxybutanoyl-CoA <=> (R)-3-Hydroxybutanoyl-CoA (R03276, EC 5.1.2.3). Catalysed by 3-hydroxyacyl-CoA dehydrogenase / enoyl-CoA hydratase / 3-hydroxybutyryl-CoA epimerase: fadJ; 3-hydroxyacyl-CoA dehydrogenase / enoyl-CoA hydratase / 3-hydroxybutyryl-CoA epimerase / enoyl-CoA isomerase: fadB.
- 3-Oxopropanoate <=> beta-Alanine. beta-Alanine + 2-Oxoglutarate <=> 3-Oxopropanoate + L-Glutamate (R00908, EC 2.6.1.19). Catalysed by 4-aminobutyrate aminotransferase: CUC49_06865; 4-aminobutyrate aminotransferase / (S)-3-amino-2-methylpropionate transaminase / 5-aminovalerate transaminase: CUC49_13735.
- Propanoyl-CoA <=> Propanoyl phosphate. Propanoyl-CoA + Orthophosphate <=> Propanoyl phosphate + CoA (R00921, EC 2.3.1.222, 2.3.1.8). Catalysed by phosphate acetyltransferase: CUC49_11980; phosphate propanoyltransferase: CUC49_05390.
- Propanoyl-CoA <=> (S)-Methylmalonyl-CoA. (S)-Methylmalonyl-CoA <=> Propanoyl-CoA + CO2 (R00923, EC 4.1.1.-). Catalysed by methylmalonyl-CoA decarboxylase: CUC49_14990.
- Propanoyl-CoA <=> 2-Methylacetoacetyl-CoA. Propanoyl-CoA + Acetyl-CoA <=> CoA + 2-Methylacetoacetyl-CoA (R00927, EC 2.3.1.16). Catalysed by acetyl-CoA acyltransferase: fadI, fadA.
- Propanoyl-CoA <=> Succinyl-CoA. Propanoyl-CoA + Succinate <=> Succinyl-CoA + Propanoate (R11773, EC 2.8.3.27). Catalysed by propionyl-CoA:succinyl-CoA transferase: CUC49_14995.
- 2,5-Dichloro-4-oxohex-2-enedioate <=> 2,5-Dichloro-carboxymethylenebut-2-en-4-olide. 2,5-Dichloro-carboxymethylenebut-2-en-4-olide + H2O <=> 2,5-Dichloro-4-oxohex-2-enedioate (R06835, EC 3.1.1.45). Catalysed by carboxymethylenebutenolidase: CUC49_19730.
- Fumarate <=> L-Aspartate. L-Aspartate <=> Fumarate + Ammonia (R00490, EC 4.3.1.1). Catalysed by aspartate ammonia-lyase: aspA (CUC49_21520).
- L-Glutamate <=> L-Glutamine. L-Glutamine + H2O <=> L-Glutamate + Ammonia (R00256, EC 3.5.1.2, 6.3.5.5). Catalysed by glutaminase: CUC49_03380, CUC49_07790; carbamoyl-phosphate synthase large subunit: carB; carbamoyl-phosphate synthase small subunit: CUC49_00155.
- 2-Oxoglutaramate <=> 2-Oxoglutarate. 2-Oxoglutaramate + H2O <=> 2-Oxoglutarate + Ammonia (R00269, EC 3.5.1.3). Catalysed by omega-amidase: CUC49_01090.
- L-Glutamate <=> D-Glutamate (R00260, EC 5.1.1.3). Catalysed by glutamate racemase: CUC49_20455.
- 2-Oxoglutarate <=> L-Glutamate. 2 L-Glutamate + NADP+ <=> L-Glutamine + 2-Oxoglutarate + NADPH + H+ (R00114, EC 1.4.1.13). Catalysed by glutamate synthase (NADPH) large chain: CUC49_16715; glutamate synthase (NADPH) small chain: CUC49_16720.
- L-Glutamate <=> (S)-1-Pyrroline-5-carboxylate. (S)-1-Pyrroline-5-carboxylate + NAD+ + 2 H2O <=> L-Glutamate + NADH + H+ (R00707, EC 1.2.1.88). Catalysed by RHH-type transcriptional regulator, proline utilization regulon repressor / proline dehydrogenase / delta 1-pyrroline-5-carboxylate dehydrogenase: putA.
- 2-Oxoglutarate <=> L-Glutamate. L-Glutamate + NAD+ + H2O <=> 2-Oxoglutarate + Ammonia + NADH + H+ (R00243, EC 1.4.1.3). Catalysed by glutamate dehydrogenase (NAD(P)+): CUC49_09290.
- 2-Hydroxy-3-oxopropanoate <=> 2-Dehydro-3-deoxy-D-glucarate. 2-Hydroxy-3-oxopropanoate + Pyruvate <=> 2-Dehydro-3-deoxy-D-glucarate (R03277, EC 4.1.2.20). Catalysed by 2-dehydro-3-deoxyglucarate aldolase: CUC49_16250.
- Glyoxylate <=> Glycolate. Glycolate + NADP+ <=> Glyoxylate + NADPH + H+ (R00465, EC 1.1.1.79). Catalysed by glyoxylate/hydroxypyruvate/2-ketogluconate reductase: CUC49_18340; glyoxylate/hydroxypyruvate reductase: CUC49_11020.
- (4R)-4-Hydroxy-2-oxoglutarate <=> L-erythro-4-Hydroxyglutamate. L-erythro-4-Hydroxyglutamate + 2-Oxoglutarate <=> (4R)-4-Hydroxy-2-oxoglutarate + L-Glutamate (R05052, EC 2.6.1.1). Catalysed by aspartate aminotransferase: CUC49_04375.
- L-erythro-4-Hydroxyglutamate <=> L-1-Pyrroline-3-hydroxy-5-carboxylate. L-1-Pyrroline-3-hydroxy-5-carboxylate + NAD+ + 2 H2O <=> L-erythro-4-Hydroxyglutamate + NADH + H+ (R04444, EC 1.2.1.88). Catalysed by RHH-type transcriptional regulator, proline utilization regulon repressor / proline dehydrogenase / delta 1-pyrroline-5-carboxylate dehydrogenase: putA.
- L-erythro-4-Hydroxyglutamate <=> L-1-Pyrroline-3-hydroxy-5-carboxylate. L-1-Pyrroline-3-hydroxy-5-carboxylate + NADP+ + 2 H2O <=> L-erythro-4-Hydroxyglutamate + NADPH + H+ (R04445, EC 1.2.1.88). Catalysed by RHH-type transcriptional regulator, proline utilization regulon repressor / proline dehydrogenase / delta 1-pyrroline-5-carboxylate dehydrogenase: putA.
- L-erythro-4-Hydroxyglutamate <=> L-4-Hydroxyglutamate semialdehyde. L-erythro-4-Hydroxyglutamate + NADH + H+ <=> L-4-Hydroxyglutamate semialdehyde + NAD+ + H2O (R05051, EC 1.2.1.88). Catalysed by RHH-type transcriptional regulator, proline utilization regulon repressor / proline dehydrogenase / delta 1-pyrroline-5-carboxylate dehydrogenase: putA.
- Glycolaldehyde <=> Glycolate. Glycolaldehyde + NAD+ + H2O <=> Glycolate + NADH + H+ (R01333, EC 1.2.1.21). Catalysed by lactaldehyde dehydrogenase / glycolaldehyde dehydrogenase: CUC49_08420.
- Pyridoxine <=> Pyridoxine phosphate. ATP + Pyridoxine <=> ADP + Pyridoxine phosphate (R01909, EC 2.7.1.35). Catalysed by pyridoxine kinase: CUC49_07285, pdxK (CUC49_12470).
- Pyridoxine <=> Pyridoxine phosphate. Pyridoxine + Orthophosphate <=> Pyridoxine phosphate + H2O (R01911, EC 3.1.3.74). Catalysed by sugar-phosphatase / pyridoxal phosphatase: CUC49_19710.
- Glycine <=> L-2-Amino-3-oxobutanoic acid. Acetyl-CoA + Glycine <=> CoA + L-2-Amino-3-oxobutanoic acid (R00371, EC 2.3.1.29). Catalysed by glycine C-acetyltransferase: kbl (CUC49_18655).
- Glycine <=> L-Threonine. L-Threonine <=> Glycine + Acetaldehyde (R00751, EC 4.1.2.48). Catalysed by threonine aldolase: CUC49_04955.
- L-Threonine <=> L-2-Amino-3-oxobutanoic acid. L-Threonine + NAD+ <=> L-2-Amino-3-oxobutanoic acid + NADH + H+ (R01465, EC 1.1.1.103). Catalysed by threonine 3-dehydrogenase: CUC49_18650.
- Ammonia <=> Hydroxylamine. Ammonia + NAD+ + H2O <=> Hydroxylamine + NADH + H+ (R00143, EC 1.7.99.1). Catalysed by hydroxylamine reductase: CUC49_04975.
- Ammonia <=> Carbamoyl phosphate. ATP + Ammonia + HCO3- <=> ADP + Carbamoyl phosphate + H2O (R00150, EC 2.7.2.2). Catalysed by carbamate kinase: CUC49_14730, arcC (CUC49_22170).
- L-Aspartate <=> D-Aspartate (R00491, EC 5.1.1.13). Catalysed by aspartate racemase: CUC49_10560, CUC49_11335.
- Pyruvate <=> (S)-Lactate. (S)-Lactate + 2 Ferricytochrome c <=> Pyruvate + 2 Ferrocytochrome c + 2 H+ (R00196, EC 1.1.2.3). Catalysed by L-lactate dehydrogenase (cytochrome): lldD (CUC49_18580).
- Acetate <=> Acetyl adenylate. ATP + Acetate <=> Diphosphate + Acetyl adenylate (R00316, EC 6.2.1.1). Catalysed by acetyl-CoA synthetase: acs.
- Acetyl adenylate <=> Acetyl-CoA. Acetyl adenylate + CoA <=> AMP + Acetyl-CoA (R00236, EC 6.2.1.1). Catalysed by acetyl-CoA synthetase: acs.
- Acetaldehyde <=> Acetate. Acetaldehyde + NADP+ + H2O <=> Acetate + NADPH + H+ (R00711, EC 1.2.1.-). Catalysed by aldehyde dehydrogenase: CUC49_18510.
- Methylphosphonate <=> alpha-D-Ribose 1-methylphosphonate 5-triphosphate. ATP + Methylphosphonate <=> alpha-D-Ribose 1-methylphosphonate 5-triphosphate + Adenine (R10185, EC 2.7.8.37). Catalysed by alpha-D-ribose 1-methylphosphonate 5-triphosphate synthase subunit PhnL: phnL (CUC49_21265); alpha-D-ribose 1-methylphosphonate 5-triphosphate synthase subunit PhnI: CUC49_21280; alpha-D-ribose 1-methylphosphonate 5-triphosphate synthase subunit PhnH: CUC49_21285; alpha-D-ribose 1-methylphosphonate 5-triphosphate synthase subunit PhnG: phnG (CUC49_21290).
- alpha-D-Ribose 1-methylphosphonate 5-triphosphate <=> alpha-D-Ribose 1-methylphosphonate 5-phosphate. alpha-D-Ribose 1-methylphosphonate 5-triphosphate + H2O <=> alpha-D-Ribose 1-methylphosphonate 5-phosphate + Diphosphate (R10186, EC 3.6.1.63). Catalysed by alpha-D-ribose 1-methylphosphonate 5-triphosphate diphosphatase: CUC49_21260.
- alpha-D-Ribose 1-methylphosphonate 5-phosphate <=> alpha-D-Ribose 1,2-cyclic phosphate 5-phosphate. alpha-D-Ribose 1-methylphosphonate 5-phosphate + S-Adenosyl-L-methionine + Reduced acceptor <=> alpha-D-Ribose 1,2-cyclic phosphate 5-phosphate + Methane + L-Methionine + 5'-Deoxyadenosine + Acceptor (R10204, EC 4.7.1.1). Catalysed by alpha-D-ribose 1-methylphosphonate 5-phosphate C-P lyase: CUC49_21275.
- alpha-D-Ribose 1,2-cyclic phosphate 5-phosphate <=> D-Ribose 1,5-bisphosphate. alpha-D-Ribose 1,2-cyclic phosphate 5-phosphate + H2O <=> D-Ribose 1,5-bisphosphate (R10205, EC 3.1.4.55). Catalysed by phosphoribosyl 1,2-cyclic phosphate phosphodiesterase: CUC49_21245.
- D-Ribose 1,5-bisphosphate <=> 5-Phospho-alpha-D-ribose 1-diphosphate. D-Ribose 1,5-bisphosphate + ATP <=> 5-Phospho-alpha-D-ribose 1-diphosphate + ADP (R06836, EC 2.7.4.23). Catalysed by ribose 1,5-bisphosphokinase: CUC49_21255.
- Methylglyoxal <=> Pyruvate. Methylglyoxal + NAD+ + H2O <=> Pyruvate + NADH + H+ (R00203, EC 1.2.1.22). Catalysed by lactaldehyde dehydrogenase / glycolaldehyde dehydrogenase: CUC49_08420.
- Acetyl phosphate <=> Acetate. Acetyl phosphate + H2O <=> Acetate + Orthophosphate (R00317, EC 3.6.1.7). Catalysed by acylphosphatase: CUC49_04545.
- Pyruvate <=> Acetyl-CoA. Acetyl-CoA + Formate <=> CoA + Pyruvate (R00212, EC 2.3.1.54). Catalysed by formate C-acetyltransferase: pflB (CUC49_04240), pflB (CUC49_16180).
- Pyruvate <=> (R)-Lactate. (R)-Lactate + NAD+ <=> Pyruvate + NADH + H+ (R00704, EC 1.1.1.28). Catalysed by D-lactate dehydrogenase (quinone): CUC49_11160; D-lactate dehydrogenase: CUC49_08465.
- Pyruvate <=> L-Cysteine. L-Cysteine + H2O <=> Hydrogen sulfide + Pyruvate + Ammonia (R00782, EC 4.4.1.13, 4.4.1.28). Catalysed by cysteine-S-conjugate beta-lyase: CUC49_15590, CUC49_22550; cysteine-S-conjugate beta-lyase: CUC49_07365, CUC49_13610; L-cysteine desulfidase: CUC49_02000.
- L-Cystine <=> Thiocysteine. L-Cystine + H2O <=> Pyruvate + Ammonia + Thiocysteine (R02408, EC 4.4.1.13). Catalysed by cysteine-S-conjugate beta-lyase: CUC49_15590, CUC49_22550; cysteine-S-conjugate beta-lyase: CUC49_07365, CUC49_13610.
- L-Cysteate <=> 3-Sulfopyruvate. L-Cysteate + 2-Oxoglutarate <=> 3-Sulfopyruvate + L-Glutamate (R02433, EC 2.6.1.1). Catalysed by aspartate aminotransferase: CUC49_04375.
- D-Alanine <=> D-Alanyl-D-alanine. ATP + 2 D-Alanine <=> ADP + Orthophosphate + D-Alanyl-D-alanine (R01150, EC 6.3.2.4). Catalysed by D-alanine-D-alanine ligase: ddl (CUC49_00465), CUC49_01610.
- Pyruvate <=> Mercaptopyruvate. Mercaptopyruvate + Thioredoxin <=> Hydrogen sulfide + Pyruvate + Thioredoxin disulfide (R03105, EC 2.8.1.2). Catalysed by thiosulfate/3-mercaptopyruvate sulfurtransferase: CUC49_12990.
- L-Cysteine <=> D-Cysteine (R00903, EC 5.1.1.10). Catalysed by amino-acid racemase: CUC49_14665; amino-acid racemase: CUC49_08305.
- D-Cysteine <=> Pyruvate. D-Cysteine + H2O <=> Hydrogen sulfide + Ammonia + Pyruvate (R01874, EC 4.4.1.15). Catalysed by D-cysteine desulfhydrase: CUC49_10305.
- Pyruvate <=> Acetate. Pyruvate + Ubiquinone + H2O <=> Acetate + Ubiquinol + CO2 (R03145, EC 1.2.5.1). Catalysed by pyruvate dehydrogenase (quinone): CUC49_04960.
- 3-Sulfinylpyruvate <=> 3-Sulfino-L-alanine. 3-Sulfino-L-alanine + 2-Oxoglutarate <=> 3-Sulfinylpyruvate + L-Glutamate (R02619, EC 2.6.1.1). Catalysed by aspartate aminotransferase: CUC49_04375.
- L-Cysteine + [Enzyme]-cysteine <=> [Enzyme]-S-sulfanylcysteine. [Enzyme]-cysteine + L-Cysteine <=> [Enzyme]-S-sulfanylcysteine + L-Alanine (R07460, EC 2.8.1.7). Catalysed by cysteine desulfurase: CUC49_13040.
- Pyruvate <=> (R)-Lactate. (R)-Lactate + Quinone <=> Pyruvate + Hydroquinone (R11591, EC 1.1.5.12). Catalysed by D-lactate dehydrogenase (quinone): CUC49_11160.
- Mercaptopyruvate <=> L-Cysteine. L-Cysteine + 2-Oxoglutarate <=> Mercaptopyruvate + Glutamate (R00896, EC 2.6.1.1). Catalysed by aspartate aminotransferase: CUC49_04375.
- Methylglyoxal <=> Hydroxyacetone. Methylglyoxal + NADPH + H+ <=> Hydroxyacetone + NADP+ (R02528, EC 1.1.1.-). Catalysed by NADP-dependent alcohol dehydrogenase: CUC49_15605.
- Methylglyoxal <=> Hydroxyacetone. Methylglyoxal + NADH + H+ <=> Hydroxyacetone + NAD+ (R10718, EC 1.1.1.-). Catalysed by methylglyoxal reductase: CUC49_06195.
- Phosphoenolpyruvate <=> Pyruvate. Nucleoside triphosphate + Pyruvate <=> NDP + Phosphoenolpyruvate (R02320, EC 2.7.1.40). Catalysed by pyruvate kinase: CUC49_06700, pyk.
- Oxaloacetate <=> L-Aspartate. L-Aspartate + H2O + Oxygen <=> Oxaloacetate + Ammonia + Hydrogen peroxide (R00357, EC 1.4.3.16). Catalysed by L-aspartate oxidase: CUC49_13295.
- L-Threonine <=> L-Threonine O-3-phosphate. L-Threonine + ATP <=> L-Threonine O-3-phosphate + ADP (R06531, EC 2.7.1.177). Catalysed by L-threonine kinase: CUC49_05335.
- L-Threonine O-3-phosphate <=> D-1-Aminopropan-2-ol O-phosphate. L-Threonine O-3-phosphate <=> D-1-Aminopropan-2-ol O-phosphate + CO2 (R06530, EC 4.1.1.81). Catalysed by threonine-phosphate decarboxylase: CUC49_02980.
- 2-Oxoglutarate <=> Succinyl-CoA. 2-Oxoglutarate + CoA + NAD+ <=> Succinyl-CoA + CO2 + NADH + H+ (R08549, EC 1.2.1.105). Catalysed by 2-oxoglutarate dehydrogenase E1 component: CUC49_03335; dihydrolipoyl dehydrogenase: lpdA; 2-oxoglutarate dehydrogenase E2 component (dihydrolipoamide succinyltransferase): CUC49_03340.
- D-Glutamate <=> D-Glutamine. D-Glutamine + H2O <=> D-Glutamate + Ammonia (R01579, EC 3.5.1.2). Catalysed by glutaminase: CUC49_03380, CUC49_07790.
- L-Glutamine <=> D-Glutamine (R00579, EC 5.1.1.10). Catalysed by amino-acid racemase: CUC49_14665; amino-acid racemase: CUC49_08305.
- 4-Hydroxybutanoic acid <=> Succinate semialdehyde. 4-Hydroxybutanoic acid + NAD+ <=> Succinate semialdehyde + NADH + H+ (R01644, EC 1.1.1.61). Catalysed by 4-hydroxybutyrate dehydrogenase / sulfolactaldehyde 3-reductase: CUC49_19980.
- 2-Hydroxy-2,4-pentadienoate <=> 2-Hydroxy-6-oxonona-2,4-diene-1,9-dioate. 2-Hydroxy-2,4-pentadienoate + Succinate <=> 2-Hydroxy-6-oxonona-2,4-diene-1,9-dioate + H2O (R02603, EC 3.7.1.14). Catalysed by 2-hydroxy-6-oxonona-2,4-dienedioate hydrolase: CUC49_01480.
- 2-Methylprop-2-enoyl-CoA <=> (S)-3-Hydroxyisobutyryl-CoA. 2-Methylprop-2-enoyl-CoA + H2O <=> (S)-3-Hydroxyisobutyryl-CoA (R04224, EC 4.2.1.17). Catalysed by 3-hydroxyacyl-CoA dehydrogenase / enoyl-CoA hydratase / 3-hydroxybutyryl-CoA epimerase: fadJ; 3-hydroxyacyl-CoA dehydrogenase / enoyl-CoA hydratase / 3-hydroxybutyryl-CoA epimerase / enoyl-CoA isomerase: fadB.
- (S)-Methylmalonate semialdehyde <=> L-3-Aminoisobutanoate. L-3-Aminoisobutanoate + 2-Oxoglutarate <=> (S)-Methylmalonate semialdehyde + L-Glutamate (R04188, EC 2.6.1.22). Catalysed by 4-aminobutyrate aminotransferase / (S)-3-amino-2-methylpropionate transaminase / 5-aminovalerate transaminase: CUC49_13735.
- (9Z,12Z,15Z)-Octadecatrienoic acid <=> Phosphatidylcholine. Phosphatidylcholine + H2O <=> 1-Acyl-sn-glycero-3-phosphocholine + (9Z,12Z,15Z)-Octadecatrienoic acid (R07859, EC 3.1.1.4). Catalysed by phospholipase A1/A2: CUC49_19685.
- (9Z,12Z,15Z)-Octadecatrienoic acid <=> Phosphatidylcholine. Phosphatidylcholine + H2O <=> 2-Acyl-sn-glycero-3-phosphocholine + (9Z,12Z,15Z)-Octadecatrienoic acid (R07860, EC 3.1.1.32). Catalysed by phospholipase A1/A2: CUC49_19685.
- D-Phenylalanine <=> Phenylpyruvate. D-Phenylalanine + H2O + Quinone <=> Phenylpyruvate + Ammonia + Hydroquinone (R01374, EC 1.4.5.1). Catalysed by D-amino-acid dehydrogenase: CUC49_09385.
- L-Phenylalanine <=> N-Acetyl-L-phenylalanine. Acetyl-CoA + L-Phenylalanine <=> CoA + N-Acetyl-L-phenylalanine (R00693, EC 2.3.1.53). Catalysed by L-phenylalanine/L-methionine N-acetyltransferase: CUC49_17735.
- L-Phenylalanine <=> 2-Phenylacetamide. L-Phenylalanine + Oxygen <=> 2-Phenylacetamide + CO2 (R00698, EC 1.11.1.21). Catalysed by catalase-peroxidase: katG (CUC49_20375).
- Mandelonitrile <=> Prunasin. Prunasin + H2O <=> Mandelonitrile + D-Glucose (R02558, EC 3.2.1.21). Catalysed by beta-glucosidase: CUC49_11155.
- Prunasin <=> Amygdalin. Prunasin + D-Glucose <=> Amygdalin + H2O (R02985, EC 3.2.1.21). Catalysed by beta-glucosidase: CUC49_11155.
- Quercetin <=> Isoquercitrin. Isoquercitrin + H2O <=> Quercetin + beta-D-Glucose (R13065, EC 3.2.1.21). Catalysed by beta-glucosidase: CUC49_11155.
- 4-Coumaryl alcohol <=> p-Hydroxyphenyl lignin (R04007, EC 1.11.1.21). Catalysed by catalase-peroxidase: katG.
- Coniferyl alcohol <=> Guaiacyl lignin (R02596, EC 1.11.1.21). Catalysed by catalase-peroxidase: katG.
- Sinapyl alcohol <=> Syringyl lignin (R03919, EC 1.11.1.21). Catalysed by catalase-peroxidase: katG.
- Itaconate <=> Itaconyl-CoA. ATP + Itaconate + CoA <=> ADP + Orthophosphate + Itaconyl-CoA (R02404, EC 6.2.1.5). Catalysed by succinyl-CoA synthetase alpha subunit: CUC49_03350; succinyl-CoA synthetase beta subunit: CUC49_03345.
- Glycerone phosphate <=> Methylglyoxal. Glycerone phosphate <=> Methylglyoxal + Orthophosphate (R01016, EC 4.2.3.3). Catalysed by methylglyoxal synthase: mgsA (CUC49_04520).
- D-Ribulose 5-phosphate <=> D-Ribulose. ATP + D-Ribulose <=> ADP + D-Ribulose 5-phosphate (R01526, EC 2.7.1.16, 2.7.1.47). Catalysed by L-ribulokinase: araB (CUC49_00315); D-ribulokinase: CUC49_13090, CUC49_14435.
- GTP <=> GMP. GTP + H2O <=> GMP + Diphosphate (R00426, EC 3.6.1.9). Catalysed by nucleoside triphosphate diphosphatase: CUC49_14335.
- GTP <=> Guanosine 3'-diphosphate 5'-triphosphate. ATP + GTP <=> AMP + Guanosine 3'-diphosphate 5'-triphosphate (R00429, EC 2.7.6.5). Catalysed by GTP pyrophosphokinase: CUC49_14340; GTP diphosphokinase / guanosine-3',5'-bis(diphosphate) 3'-diphosphatase: CUC49_18800.
- Guanosine 3'-diphosphate 5'-triphosphate <=> Guanosine 3',5'-bis(diphosphate). Guanosine 3'-diphosphate 5'-triphosphate + H2O <=> Guanosine 3',5'-bis(diphosphate) + Orthophosphate (R03409, EC 3.6.1.11, 3.6.1.40). Catalysed by exopolyphosphatase / guanosine-5'-triphosphate,3'-diphosphate pyrophosphatase: CUC49_12800, CUC49_19500.
- Guanosine 3',5'-bis(diphosphate) <=> GDP. Guanosine 3',5'-bis(diphosphate) + H2O <=> GDP + Diphosphate (R00336, EC 3.1.7.2). Catalysed by GTP diphosphokinase / guanosine-3',5'-bis(diphosphate) 3'-diphosphatase: CUC49_18800.
- GDP <=> GTP. GTP + Pyruvate <=> GDP + Phosphoenolpyruvate (R00430, EC 2.7.1.40). Catalysed by pyruvate kinase: CUC49_06700, pyk.
- GTP <=> 3',5'-Cyclic GMP. GTP <=> 3',5'-Cyclic GMP + Diphosphate (R00434, EC 4.6.1.1). Catalysed by adenylate cyclase, class 1: CUC49_19630.
- GMP <=> Guanosine. ATP + Guanosine <=> ADP + GMP (R01228, EC 2.7.1.73). Catalysed by inosine kinase: CUC49_02205.
- Guanine <=> GMP. GMP + Diphosphate <=> Guanine + 5-Phospho-alpha-D-ribose 1-diphosphate (R01229, EC 2.4.2.22, 2.4.2.8). Catalysed by hypoxanthine phosphoribosyltransferase: CUC49_00630; xanthine phosphoribosyltransferase: CUC49_01145.
- Xanthine <=> Xanthosine 5'-phosphate. Xanthosine 5'-phosphate + Diphosphate <=> Xanthine + 5-Phospho-alpha-D-ribose 1-diphosphate (R02142, EC 2.4.2.22, 2.4.2.8). Catalysed by hypoxanthine phosphoribosyltransferase: CUC49_00630; xanthine phosphoribosyltransferase: CUC49_01145.
- Xanthosine 5'-phosphate <=> Xanthosine. Xanthosine 5'-phosphate + H2O <=> Xanthosine + Orthophosphate (R02719, EC 3.1.3.5). Catalysed by 5'-nucleotidase: CUC49_03115; 5'/3'-nucleotidase: CUC49_14190; 5'-nucleotidase / UDP-sugar diphosphatase: ushA.
- Xanthosine <=> Xanthine. Xanthosine + Orthophosphate <=> Xanthine + alpha-D-Ribose 1-phosphate (R02297, EC 2.4.2.1). Catalysed by purine-nucleoside phosphorylase: CUC49_12405, CUC49_16845; purine-nucleoside phosphorylase: deoD; purine/pyrimidine-nucleoside phosphorylase: CUC49_01660.
- dGTP <=> dGMP. dGTP + H2O <=> dGMP + Diphosphate (R01855, EC 3.6.1.-). Catalysed by XTP/dITP diphosphohydrolase: CUC49_15185.
- dGTP <=> Deoxyguanosine. dGTP + H2O <=> Deoxyguanosine + Triphosphate (R01856, EC 3.1.5.1). Catalysed by dGTPase: CUC49_00785.
- Deoxyguanosine <=> dGMP. dGMP + H2O <=> Deoxyguanosine + Orthophosphate (R01968, EC 3.1.3.5, 3.1.3.89). Catalysed by 5'-nucleotidase: CUC49_03115; 5'/3'-nucleotidase: CUC49_14190; 5'-deoxynucleotidase: CUC49_11950; 5'-nucleotidase / UDP-sugar diphosphatase: ushA.
- Deoxyguanosine <=> Guanine. Deoxyguanosine + Orthophosphate <=> Guanine + 2-Deoxy-D-ribose 1-phosphate (R01969, EC 2.4.2.1). Catalysed by purine-nucleoside phosphorylase: CUC49_12405, CUC49_16845; purine-nucleoside phosphorylase: deoD.
- GTP <=> dGTP. GTP + Formate <=> dGTP + CO2 + H2O (R11633, EC 1.1.98.6). Catalysed by ribonucleoside-triphosphate reductase (formate): CUC49_22090.
- Dihydrofolate <=> Folate. Dihydrofolate + NAD+ <=> Folate + NADH + H+ (R02235, EC 1.5.1.3). Catalysed by dihydrofolate reductase: CUC49_00245.
- Folate <=> Tetrahydrofolate. Tetrahydrofolate + 2 NAD+ <=> Folate + 2 NADH + 2 H+ (R00937, EC 1.5.1.3). Catalysed by dihydrofolate reductase: CUC49_00245.
- Tetrahydrofolate <=> 10-Formyltetrahydrofolate. 10-Formyltetrahydrofolate + H2O <=> Formate + Tetrahydrofolate (R00944, EC 3.5.1.10). Catalysed by formyltetrahydrofolate deformylase: purU (CUC49_09060).
- Folinic acid <=> 5,10-Methenyltetrahydrofolate. ATP + Folinic acid + H+ <=> ADP + Orthophosphate + 5,10-Methenyltetrahydrofolate (R02301, EC 6.3.3.2). Catalysed by 5-formyltetrahydrofolate cyclo-ligase: CUC49_14955.
- Tetrahydrofolate <=> 10-Formyltetrahydrofolate. L-Methionyl-tRNA + 10-Formyltetrahydrofolate <=> Tetrahydrofolate + N-Formylmethionyl-tRNA (R03940, EC 2.1.2.9). Catalysed by methionyl-tRNA formyltransferase: CUC49_17100.
- Tetrahydrofolate <=> 5,10-Methenyltetrahydrofolate. 5'-Phosphoribosylglycinamide + 5,10-Methenyltetrahydrofolate + H2O <=> 5'-Phosphoribosyl-N-formylglycinamide + Tetrahydrofolate (R04326, EC 2.1.2.2). Catalysed by phosphoribosylglycinamide formyltransferase 1: CUC49_12790.
- Folate <=> Tetrahydrofolate. Tetrahydrofolate + 2 NADP+ <=> Folate + 2 NADPH + 2 H+ (R00940, EC 1.5.1.3). Catalysed by dihydrofolate reductase: CUC49_00245.
- Dihydrofolate <=> Folate. Dihydrofolate + NADP+ <=> Folate + NADPH + H+ (R02236, EC 1.5.1.3). Catalysed by dihydrofolate reductase: CUC49_00245.
- Hydrogen sulfide <=> Thiosulfate. Thiosulfate + Menaquinol <=> Sulfite + Hydrogen sulfide + Menaquinone (R10149, EC 1.8.5.5). Catalysed by thiosulfate reductase / polysulfide reductase chain A: CUC49_05300; thiosulfate reductase electron transport protein: phsB (CUC49_05305); thiosulfate reductase cytochrome b subunit: CUC49_05310, CUC49_06775.
- Thiosulfate <=> Sulfite. Thiosulfate + Cyanide ion <=> Sulfite + Thiocyanate (R01931, EC 2.8.1.1). Catalysed by thiosulfate/3-mercaptopyruvate sulfurtransferase: CUC49_12990; thiosulfate sulfurtransferase: CUC49_17640; thiosulfate sulfurtransferase: CUC49_08680.
- P1,P4-Bis(5'-adenosyl)tetraphosphate <=> ADP. P1,P4-Bis(5'-adenosyl)tetraphosphate + H2O <=> 2 ADP (R00125, EC 3.6.1.41). Catalysed by bis(5'-nucleosyl)-tetraphosphatase (symmetrical): apaH (CUC49_00250).
- AMP <=> Adenine. AMP + H2O <=> Adenine + D-Ribose 5-phosphate (R00182, EC 3.2.2.4). Catalysed by AMP nucleosidase: CUC49_10655; pyrimidine/purine-5'-nucleotide nucleosidase: CUC49_14400.
- Adenosine <=> Adenine. Adenosine + Orthophosphate <=> Adenine + alpha-D-Ribose 1-phosphate (R01561, EC 2.4.2.1). Catalysed by purine-nucleoside phosphorylase: CUC49_12405, CUC49_16845; purine-nucleoside phosphorylase: deoD; purine-nucleoside/S-methyl-5'-thioadenosine phosphorylase / adenosine deaminase: CUC49_13395; purine/pyrimidine-nucleoside phosphorylase: CUC49_01660.
- AMP <=> Adenine. AMP + Diphosphate <=> Adenine + 5-Phospho-alpha-D-ribose 1-diphosphate (R00190, EC 2.4.2.7). Catalysed by adenine phosphoribosyltransferase: CUC49_02160.
- ATP <=> AMP. ATP + H2O <=> AMP + Diphosphate (R00087, EC 3.6.1.9). Catalysed by nucleoside triphosphate diphosphatase: CUC49_14335.
- ATP <=> 3',5'-Cyclic AMP. ATP <=> 3',5'-Cyclic AMP + Diphosphate (R00089, EC 4.6.1.1). Catalysed by adenylate cyclase, class 1: CUC49_19630.
- 3',5'-Cyclic AMP <=> AMP. 3',5'-Cyclic AMP + H2O <=> AMP (R00191, EC 3.1.4.53). Catalysed by 3',5'-cyclic-AMP phosphodiesterase: CUC49_15680.
- dATP <=> dADP. dATP + Pyruvate <=> dADP + Phosphoenolpyruvate (R01138, EC 2.7.1.40). Catalysed by pyruvate kinase: CUC49_06700, pyk.
- dADP <=> dAMP. ATP + dAMP <=> ADP + dADP (R01547, EC 2.7.4.3). Catalysed by adenylate kinase: CUC49_02190.
- dAMP <=> Deoxyadenosine. dAMP + H2O <=> Deoxyadenosine + Orthophosphate (R02088, EC 3.1.3.5, 3.1.3.89). Catalysed by 5'-nucleotidase: CUC49_03115; 5'/3'-nucleotidase: CUC49_14190; 5'-deoxynucleotidase: CUC49_11950; 5'-nucleotidase / UDP-sugar diphosphatase: ushA.
- Deoxyadenosine <=> Deoxyinosine. Deoxyadenosine + H2O <=> Deoxyinosine + Ammonia (R02556, EC 3.5.4.4). Catalysed by adenosine deaminase: CUC49_07360.
- Deoxyadenosine <=> Adenine. Deoxyadenosine + Orthophosphate <=> Adenine + 2-Deoxy-D-ribose 1-phosphate (R02557, EC 2.4.2.1). Catalysed by purine-nucleoside phosphorylase: CUC49_12405, CUC49_16845; purine-nucleoside phosphorylase: deoD.
- ATP <=> dATP. ATP + Formate <=> dATP + CO2 + H2O (R11634, EC 1.1.98.6). Catalysed by ribonucleoside-triphosphate reductase (formate): CUC49_22090.
- Methanesulfonic acid <=> Sulfite. Methanesulfonic acid + Reduced FMN + Oxygen <=> FMN + Sulfite + H2O + Formaldehyde (R10206, EC 1.14.14.34, 1.14.14.5). Catalysed by FMN reductase: CUC49_04420; alkanesulfonate monooxygenase: ssuD (CUC49_04410).

This pathway is Metabolic pathways - Citrobacter pasteurii.
KEGG pathway cpar01100
